AGORA2 Capnocytophaga sp CM59: Citric acid cycle
Organism: Capnocytophaga sp CM59
18 reactions and 11 genes.

1. aconitase (half-reaction A, Citrate hydro-lyase), EC 4.2.1.3
   Citrate <=> cis-Aconitate + H2O  (cytosol)
   Genes: HMPREF1154_RS03965 and unknown gene
   MetaNetX MNXR443

2. aconitase (half-reaction B, Isocitrate hydro-lyase), EC 4.2.1.3
   cis-Aconitate + H2O <=> Isocitrate  (cytosol)
   Genes: unknown gene and HMPREF1154_RS03965
   MetaNetX MNXR30609

3. isocitrate dehydrogenase NAD, EC 1.1.1.41
   Isocitrate + NAD+ <=> 2-Oxoglutarate + CO2 + NADH  (cytosol)
   MetaNetX MNXR31728

4. isocitrate dehydrogenase (NADP), EC 1.1.1.42
   Isocitrate + NADP+ <=> 2-Oxoglutarate + CO2 + NADPH  (cytosol)

5. 2-oxoglutarate dehydrogenase, EC 1.2.4.2
   2-Oxoglutarate + H+ + Thiamine diphosphate => 3-Carboxy-1-hydroxypropyl-ThPP + CO2  (cytosol)
   Genes: HMPREF1154_RS07375
   MetaNetX MNXR70375

6. 3-Carboxy-1-hydroxypropyl-ThPP:lipoamide, EC 1.2.4.2
   3-Carboxy-1-hydroxypropyl-ThPP + lipoamide <=> S-Succinyldihydrolipoamide + Thiamine diphosphate  (cytosol)
   Genes: HMPREF1154_RS07375
   MetaNetX MNXR79613

7. Oxaloacetate synthase, reversible, EC 2.3.3.1, 2.3.3.3, 4.1.3.7
   Citrate + CoA + H+ <=> Acetyl-CoA + H2O + Oxaloacetate  (cytosol)
   Genes: HMPREF1154_RS03975
   MetaNetX MNXR1298

8. Malate Dehydrogenase, EC 1.1.1.299, 1.1.1.37
   L-malate + NAD+ <=> H+ + NADH + Oxaloacetate  (cytosol)
   Genes: HMPREF1154_RS01250
   Rhea 21435; KEGG R00342; MetaNetX MNXR101439

9. phosphoenolpyruvate carboxykinase, EC 4.1.1.49
   ATP + Oxaloacetate <=> ADP + CO2 + Phosphoenolpyruvate  (cytosol)
   Genes: HMPREF1154_RS04315
   MetaNetX MNXR4383

10. succinate dehyrdogenase, EC 1.3.99.1
   FADH2 + Ubiquinone-8 <=> FAD + Ubiquinol-8  (cytosol)
   Genes: HMPREF1154_RS08775 and HMPREF1154_RS08780
   MetaNetX MNXR84240

11. fumarate reductase, EC 1.3.99.1
   Fumarate + Menaquinol 8 => Menaquinone 8 + Succinate  (cytosol)
   Genes: HMPREF1154_RS08775 or (HMPREF1154_RS08780 and HMPREF1154_RS08775)
   MetaNetX MNXR26704

12. succinate dehydrogenase, EC 1.3.5.2
   FAD + Succinate <=> FADH2 + Fumarate  (cytosol)
   Genes: unknown gene and HMPREF1154_RS08775 and HMPREF1154_RS08780
   MetaNetX MNXR82874

13. fumarate reductase, EC 1.3.99.1
   2-Demethylmenaquinol 8 + Fumarate => 2-Demethylmenaquinone 8 + Succinate  (cytosol)
   Genes: HMPREF1154_RS08775 or (HMPREF1154_RS08775 and HMPREF1154_RS08780)
   MetaNetX MNXR69006

14. succinate dehydrogenase (irreversible), EC 1.3.5.2
   Ubiquinone-8 + Succinate => Fumarate + Ubiquinol-8  (cytosol)
   Genes: HMPREF1154_RS08775 or (HMPREF1154_RS08780 and HMPREF1154_RS08775)
   MetaNetX MNXR69008

15. fumarate reductase, EC 1.3.99.1
   Fumarate + Ubiquinol-8 => Ubiquinone-8 + Succinate  (cytosol)

16. succinyl-CoA synthetase (ADP-forming), EC 6.2.1.5
   ATP + CoA + Succinate <=> ADP + phosphate + Succinyl-CoA  (cytosol)
   Genes: HMPREF1154_RS08050 and HMPREF1154_RS04530
   MetaNetX MNXR4958

17. succinyl-CoA:enzyme N6-(dihydrolipoyl)lysine S-succinyltransferase, irreversible
   dihydrolipoamide + Succinyl-CoA => S-Succinyldihydrolipoamide + CoA  (cytosol)
   Genes: HMPREF1154_RS04405

18. Fumarase, EC 4.2.1.2
   Fumarate + H2O <=> L-malate  (cytosol)
   Genes: HMPREF1154_RS10605
   Rhea 12463; KEGG R01082; MetaNetX MNXR99705